One subsystem of blankName (saracardoso/Metabolic_Models), a genome-scale metabolic model of Homo sapiens: 33 reactions and 47 genes.

reaction | equation | compartment | EC | gene rule | PMID
MAR01568 | acetaldehyde + H2O + NAD+ -> acetate + 2 H+ + NADH | cytosol | 1.2.1.4, 1.2.1.5 | ALDH3B1 or ALDH3A1 or ALDH3B2 or ALDH1A3 | 11790142, 2060039, 2549038, 4387261, 8155713, 8328987 Closed in the default model.
MAR04087 | malate + NAD+ -> CO2 + NADH + pyruvate | mitochondria | 1.1.1.38, 1.1.1.39 | ME2 or ME3 | 15989682, 16171388, 4407365, 4778267, 7757881, 8106447 Closed in the default model.
MAR04143 | ATP + HCO3- + pyruvate -> ADP + H+ + OAA + Pi | mitochondria | 6.4.1.1 | PC | 12437512, 7918683 Closed in the default model.
MAR04103 | GTP + OAA -> CO2 + GDP + PEP | mitochondria | 4.1.1.32 | PCK2 | 11851336, 14505680, 728402, 8325643, 8645161 Closed in the default model.
MAR04280 | H+ + NADH + pyruvate <-> L-lactate + NAD+ | mitochondria | 1.1.1.27 | LDHB or LDHA or UEVLD or LDHC or LDHAL6A or LDHAL6B | 12042361, 17045662, 7449128, 9927705, 18253497
MAR04089 | malate + NADP+ -> CO2 + NADPH + pyruvate | cytosol | 1.1.1.38, 1.1.1.40 | RWDD2A or ME1 | 15989682, 16171388, 1935931, 4407365, 4778267, 7757881, 8106447 Closed in the default model.
MAR08512 | D-lactate + NAD+ <-> H+ + NADH + pyruvate | cytosol | 1.1.2.4 | LDHD | -
MAR04091 | malate + NADP+ -> CO2 + NADPH + pyruvate | mitochondria | 1.1.1.38, 1.1.1.40 | ME2 or ME3 | 15989682, 16171388, 1935931, 4407365, 4778267, 7757881, 8106447 Closed in the default model.
MAR04093 | acetyl-CoA + H2O -> acetate + CoA + H+ | cytosol | 3.1.2.1 | ACOT12 | 11322891, 12545200, 16951743, 34392, 6151837, 7696329 Closed in the default model.
MAR04095 | acetyl-CoA + H2O -> acetate + CoA + H+ | mitochondria | 3.1.2.1 | ACOT12 | 11322891, 12545200, 16951743, 34392, 6151837, 7696329 Closed in the default model.
MAR04101 | GTP + OAA -> CO2 + GDP + PEP | cytosol | 4.1.1.32 | PCK1 | 11851336, 14505680, 728402, 8325643, 8645161
MAR04193 | CDP + H+ + PEP -> CTP + pyruvate | cytosol | 2.7.1.40 | PKM or PKLR | 1009117, 7154942 Closed in the default model.
MAR08498 | acetone + H+ + NADPH + O2 -> H2O + hydroxyacetone + NADP+ | cytosol | - | CYP2E1 | - Closed in the default model.
MAR08499 | H+ + hydroxyacetone + NADPH + O2 -> 2 H2O + methylglyoxal + NADP+ | cytosol | - | CYP2E1 | - Closed in the default model.
MAR03853 | GSH + methylglyoxal -> (R)-S-lactoylglutathione | cytosol | 4.4.1.5 | GLO1 or GLOD4 | -
MAR03857 | (R)-S-lactoylglutathione + H2O -> D-lactate + GSH + H+ | cytosol | 3.1.2.6 | HAGH or HAGHL | -
MAR03859 | D-lactate [cytosol] + 2 ferricytochrome C [mitochondria] -> 2 ferrocytochrome C [mitochondria] + 2 H+ [cytosol] + pyruvate [cytosol] | several | 1.1.2.4 | LDHD or CYB5D1 | - Closed in the default model.
MAR08502 | (R)-S-lactoylglutathione + H+ + NADH -> D-lactaldehyde + GSH + NAD+ | cytosol | 1.1.1.1 | ADHFE1 or ADH6 or ADH1A or ADH7 or ADH1B or ADH5 or ADH4 or ADH1C | - Closed in the default model.
MAR08504 | D-lactaldehyde + H2O + NAD+ -> D-lactate + 2 H+ + NADH | cytosol | 1.2.1.3 | ALDH3A2 or ALDH2 or ALDH1B1 or ALDH9A1 or ALDH7A1 | - Closed in the default model.
MAR08509 | D-lactaldehyde + H+ + NADPH -> NADP+ + propane-1,2-diol | cytosol | 1.1.1.21, 1.1.1.2 | AKR7A2 or AKR1B1 or AKR1A1 | -
MAR08507 | NAD+ + propane-1,2-diol -> D-lactaldehyde + H+ + NADH | cytosol | - | ADHFE1 or ADH6 or PTGR3 or ADH1A or ADH7 or ADH1B or ADH5 or ADH4 or ADH1C | - Closed in the default model.
MAR08508 | NAD+ + propane-1,2-diol -> H+ + lactaldehyde + NADH | cytosol | - | ADHFE1 or ADH6 or PTGR3 or ADH1A or ADH7 or ADH1B or ADH5 or ADH4 or ADH1C | - Closed in the default model.
MAR03855 | H+ + lactaldehyde + NADPH -> NADP+ + propane-1,2-diol | cytosol | 1.1.1.21 | AKR1B1 or AKR1B10 | - Closed in the default model.
MAR08503 | H2O + lactaldehyde + NAD+ -> 2 H+ + L-lactate + NADH | cytosol | 1.2.1.4, 1.2.1.5 | ALDH3B1 or ALDH3A2 or ALDH3A1 or ALDH3B2 or ALDH9A1 or ALDH7A1 or ALDH1A3 | - Closed in the default model.
MAR08514 | 2 ferricytochrome C [mitochondria] + L-lactate [cytosol] -> 2 ferrocytochrome C [mitochondria] + 2 H+ [cytosol] + pyruvate [cytosol] | several | 1.1.2.4 | LDHD or CYB5D1 | - Closed in the default model.
MAR03854 | H+ + methylglyoxal + NADH -> lactaldehyde + NAD+ | cytosol | 1.1.1.21 | AKR1B1 or AKR1B10 | - Closed in the default model.
MAR08497 | H+ + methylglyoxal + NADPH -> hydroxyacetone + NADP+ | cytosol | 1.1.1.21, 1.1.1.2 | AKR7A2 or AKR1B1 or AKR1A1 | -
MAR08500 | H+ + hydroxyacetone + NADPH -> NADP+ + propane-1,2-diol | cytosol | 1.1.1.21, 1.1.1.2 | AKR7A2 or AKR1B1 or AKR1A1 | -
MAR08501 | H+ + methylglyoxal + NADPH -> D-lactaldehyde + NADP+ | cytosol | 1.1.1.79, 1.1.1.81 | GRHPR | -
MAR08506 | H2O + lactaldehyde + NAD+ -> 2 H+ + L-lactate + NADH | mitochondria | 1.2.1.3 | ALDH3A2 or ALDH2 or ALDH1B1 or ALDH9A1 or ALDH7A1 | - Closed in the default model.
MAR08511 | (R)-S-lactoylglutathione + H2O -> D-lactate + GSH + H+ | mitochondria | 3.1.2.6 | HAGH or HAGHL | -
MAR08516 | DHAP -> methylglyoxal + Pi | cytosol | - | AUH | -
MAR08517 | GAP -> methylglyoxal + Pi | cytosol | 4.2.3.3 | - | - Closed in the default model.

Genes: ALDH3B1, ALDH3A1, ALDH3B2, ALDH1A3, GLO1, GLOD4, AKR1B1, AKR1B10, HAGH, HAGHL, LDHD, CYB5D1, ME2, ME3, RWDD2A, ME1, ACOT12, PCK1, PCK2, PC, PKM, PKLR, AKR7A2, AKR1A1, CYP2E1, GRHPR, ADHFE1, ADH6, ADH1A, ADH7, ADH1B, ADH5, ADH4, ADH1C, ALDH3A2, ALDH9A1, ALDH7A1, ALDH2, ALDH1B1, PTGR3, AUH, LDHB, LDHA, UEVLD, LDHC, LDHAL6A, LDHAL6B

Subsystem: Pyruvate metabolism